Cardiolipin Biosynthesis CL(10:0/16:0/20:0/20:0) (SMP0178216)

Organism: Homo sapiens
Category: Metabolic

Reactions among these elements
1. Dihydroxyacetone phosphate + NADH => Glycerol 3-phosphate + NAD; catalysed by Glycerol-3-phosphate dehydrogenase [NAD(+)], cytoplasmic (GPD1)
2. Decanoyl-CoA + Glycerol 3-phosphate => Coenzyme A + LysoPA(10:0/0:0); catalysed by Glycerol-3-phosphate acyltransferase (GPAM), glycerol-3-phosphate acyltransferase

Proteins
Glycerol-3-phosphate dehydrogenase [NAD(+)], cytoplasmic (GPD1, P21695); 1-Acyl-sn-glycerol-3-phosphate acyltransferase epsilon (AGPAT5, Q9NUQ2); Phosphatidate cytidylyltransferase 2 (CDS2, O95674); CDP-diacylglycerol--glycerol-3-phosphate 3-phosphatidyltransferase, mitochondrial (PGS1, Q32NB8); Phosphatidylglycerophosphatase and protein-tyrosine phosphatase 1 (PTPMT1, Q8WUK0); Cardiolipin synthase (CRLS1, Q9UJA2); Glycerol-3-phosphate acyltransferase

Genes in the diagram
GPAM

Metabolites
CDP-DG(10:0/16:0); CDP-DG(20:0/20:0); CL(10:0/16:0/20:0/20:0); Coenzyme A; Cytidine monophosphate; Cytidine triphosphate; Decanoyl-CoA; Dihydroxyacetone phosphate; Glycerol 3-phosphate; Hydrogen Ion; LysoPA(10:0/0:0); NAD; NADH; PA(10:0/16:0); PG(16:0/16:0); PGP(10:0/16:0); Phosphate; Pyrophosphate; Water

Summary
Cardiolipin (CL) is an important component of the inner mitochondrial membrane where it constitutes about 20% of the total lipid composition. It is essential for the optimal function of numerous enzymes that are involved in mitochondrial energy metabolism (Wikipedia). Cardiolipin biosynthesis occurs mainly in the mitochondria, but there also exists an alternative synthesis route for CDP-diacylglycerol that takes place in the endoplasmic reticulum. This second route may supplement this pathway. All membrane-localized enzymes are coloured dark green in the image. First, dihydroxyacetone phosphate (or glycerone phosphate) from glycolysis is used by the cytosolic enzyme glycerol-3-phosphate dehydrogenase [NAD(+)] to synthesize sn-glycerol 3-phosphate. Second, the mitochondrial outer membrane enzyme glycerol-3-phosphate acyltransferase esterifies an acyl-group to the sn-1 position of sn-glycerol 3-phosphate to form 1-acyl-sn-glycerol 3-phosphate (lysophosphatidic acid or LPA). Third, the enzyme 1-acyl-sn-glycerol-3-phosphate acyltransferase converts LPA into phosphatidic acid (PA or 1,2-diacyl-sn-glycerol 3-phosphate) by esterifying an acyl-group to the sn-2 position of the glycerol backbone. PA is then transferred to the inner mitochondrial membrane to continue cardiolipin synthesis. Fourth, magnesium-dependent phosphatidate cytidylyltransferase catalyzes the conversion of PA into CDP-diacylglycerol. Fifth, CDP-diacylglycerol--glycerol-3-phosphate 3-phosphatidyltransferase synthesizes phosphatidylglycerophosphate (PGP). Sixth, phosphatidylglycerophosphatase and protein-tyrosine phosphatase dephosphorylates PGP to form phosphatidylglycerol (PG). Last, cardiolipin synthase catalyzes the synthesis of cardiolipin by transferring a phosphatidyl group from a second CDP-diacylglycerol to PG. It requires a divalent metal cation cofactor.

References
PMID 16678169, PMID 21173190, PMID 22409430, PMID 18238778, PMID 24549054, PMID 7772607, PMID 14702039, PMID 17974005